# ABC transporters - Chlamydia trachomatis IU824
KEGG pathway ctri02010
Organism: Chlamydia trachomatis IU824 (Prokaryotes > Bacteria > Chlamydiota > Chlamydia)
The steps and any description are KEGG's general ones. This genome's genes are matched to them by orthology.
Class: Environmental Information Processing > Membrane transport

## Interactions and regulation (reference wiring, genes placed by orthology)
- L-Arginine is linked to artJ (relation type not given).
- Lipoprotein is linked to the complex of BN197_1531 [lolD] + BN197_1521 [lolC_E_F] (relation type not given).
- L-Arginine/L-Lysine/L-Histidine is linked to the complex of BN197_1301 [artQ] + BN197_1311 [artR] (relation type not given).
- Lipopolysaccharide is linked to the complex of BN197_6631 [lptB] + BN197_8511 [lptG] + BN197_8521 [lptF] (relation type not given).
- Oligopeptide is linked to the complex of oppD + oppF + oppC + oppB + oppA3 (relation type not given).
- Zinc cation is linked to the complex of BN197_4201 [znuC] + BN197_4211 [znuB] + BN197_4191 [znuA] (relation type not given).
- Zinc cation/Manganese/Fe2+ is linked to the complex of BN197_0691 [troB] + BN197_0711 [troD] + BN197_0701 [troC] + BN197_0681 [troA] (relation type not given).
- Biotin is linked to BN197_3621 [bioY] (relation type not given).
- Biotin is linked to BN197_3621 [bioY] (relation type not given).

## Genes
- artJ (BN197_3841): arginine transport substrate-binding protein [K09996]
- BN197_1301: putative ABC-membrane transport protein, inner membrane component [K17077]
- BN197_1311: ABC transporter, ATP-binding component [K23060; EC 7.4.2.1]
- oppA3 (BN197_1971): oligopeptide transport system binding protein [K15580]
- oppB (BN197_1981): oligopeptide transport system membrane permease [K15581]
- oppC (BN197_1991): oligopeptide transport system membrane permease [K15582]
- oppF (BN197_2011): oligopeptide transport system ATP-binding protein [K15583]
- oppD (BN197_2001): oligopeptide transport system ATP-binding protein [K10823]
- BN197_4191: metal transporter, metal-binding component [K09815]
- BN197_4211: metal transporter, membrane permease component [K09816]
- BN197_4201: metal transporter, ATP-binding component [K09817; EC 7.2.2.20]
- BN197_0681: ABC transport protein, solute binding component [K11707]
- BN197_0701: ABC transport protein, membrane permease [K11708]
- BN197_0711: ABC transport protein, membrane permease [K11709]
- BN197_0691: ABC transport protein, ATP-binding component [K11710; EC 7.2.2.5]
- BN197_3621: putative inner membrane protein [K03523]
- BN197_1521: lipoprotein releasing systen, inner membrane component [K09808]
- BN197_1531: lipoprotein release ATP-binding component [K09810; EC 7.6.2.-]
- BN197_8521: putative membrane transport protein [K07091]
- BN197_8511: putative membrane transport protein [K11720]
- BN197_6631: ABC transporter ATP-binding protein [K06861; EC 7.5.2.5]
